Urea cycle in Acinetobacter calcoaceticus DSM 30006 CIP 81 8
Subsystem of AGORA2 Acinetobacter calcoaceticus DSM 30006 CIP 81 8, a genome-scale metabolic model of Acinetobacter calcoaceticus DSM 30006 CIP 81 8, version 2.01. It holds 6 reactions and 5 genes.

reaction | equation | compartment | EC | gene rule | PMID
ACGS: N-acetylglutamate synthase | Acetyl-CoA + L-glutamate -> N-acetyl-L-glutamate(2-) + CoA + H+ | cytosol | 2.3.1.1 | F936_RS17135 or F936_RS16225 or F936_RS11965 | -
AGPR: N-acetyl-g-glutamyl-phosphate reductase | 2-acetamido-5-oxopentanoate + NADP+ + phosphate <-> N-acetyl-L-gamma-glutamyl phosphate(3-) + H+ + NADPH | cytosol | 1.2.1.38 | F936_RS08755 | -
G5SADs: L-Glutamate 5-Semialdehyde Dehydratase (Spontaneous) | L-Glutamate 5-semialdehyde -> 1-Pyrroline-5-carboxylate + H2O + H+ | cytosol | - | - | -
OCBT: ornithine carbamoyltransferase | Carbamoyl phosphate + Ornithine <-> L-citrulline + H+ + phosphate | cytosol | 2.1.3.3 | F936_RS08405 | -
ORNDC: Ornithine Decarboxylase | H+ + Ornithine -> CO2 + Putrescine | cytosol | 4.1.1.17 | - | -
SPMS: Spermidine Synthase | S-Adenosylmethioninamine + Putrescine -> 5-Methylthioadenosine + H+ + Spermidine | cytosol | 2.5.1.16 | - | -

Genes: F936_RS17135, F936_RS16225, F936_RS11965, F936_RS08755, F936_RS08405